S94_minglc_871_04-11-2021 (andreas-wagner-uzh/community-assembly-2022), a genome-scale metabolic model of an organism or community that the file does not name: subsystems with one or two reactions
The model file names no subsystems; reactions are grouped by the subsystem or pathway that their identifiers have in BiGG, VMH, KEGG or MetaCyc, so a group may be only a fragment of its pathway.

Polycyclic aromatic hydrocarbon degradation
- NADH + O2 + H+ + Terephthalate => NAD + Terephthalate-1,2-cis-dihydrodiol in the cytosol. benzene-1,4-dicarboxylate, NADH:oxygen oxidoreductase, no gene assigned.
- NAD + Terephthalate-1,2-cis-dihydrodiol => NADH + CO2 + H+ + Protocatechuate in the cytosol. (3S,4R)-3,4-dihydroxycyclohexa-1,5-diene-1,4-dicarboxylate:NAD+, no gene assigned.

Retinol metabolism
- NAD + Retinol <=> NADH + H+ + Retinal in the cytosol. Retinol:NAD+ oxidoreductase, no gene assigned.
- NADP + 11-cis-Retinol <=> NADPH + H+ + 11-cis-Retinal in the cytosol. 11-cis-retinol: NADP+ oxidoreductase, no gene assigned.

beta-Alanine metabolism
- NADPH + H+ + Malonate => H2O + NADP + 3-Oxopropanoate in the cytosol. 3-Oxopropanoate:NADP+ oxidoreductase, no gene assigned.
- L-Alanine + 3-Oxopropanoate <=> Pyruvate + ala-B in the cytosol. L-Alanine:3-oxopropanoate aminotransferase, no gene assigned.

Ubiquinone and other terpenoid-quinone biosynthesis
- sbzcoa <=> H2O + 14dhncoa in the cytosol. rxn05024, no gene assigned.
- HPL => H2O + 4-Coumarate in the cytosol. 4-hydroxycinnamate formation, no gene assigned.

Naphthalene degradation
- NADH + O2 + H+ + SALC => H2O + NAD + Gentisate in the cytosol. rxn07523, no gene assigned.

hydrogen oxidation III (anaerobic, NADP)
- NADP + H2 <=> NADPH + H+ in the cytosol. hydrogen:NADP+ oxidoreductase, no gene assigned.

propene degradation
- NAD + 2-(R)-Hydroxypropyl-CoM <=> NADH + H+ + 2-Oxopropyl-CoM in the cytosol. 2-(2-(R)-Hydroxypropylthio)ethanesulfonate dehydrogenase, no gene assigned.

Biosynthesis of unsaturated fatty acids
- NADPH + H+ + 3oodcoa => NADP + 3hodcoa in the cytosol. rxn07573, no gene assigned.
- NADPH + H+ + od2coa => NADP + stcoa in the cytosol. rxn07575, no gene assigned.

L-lysine degradation VI
- 2-Oxoglutarate + L-Lysine <=> L-Glutamate + Allysine in the cytosol. L-Lysine:2-oxoglutarate 6-aminotransferase, no gene assigned.

Valine, leucine and isoleucine biosynthesis
- H2O + Citraconate => D-erythro-3-Methylmalate in the cytosol. rxn02751, no gene assigned.
- NAD + D-erythro-3-Methylmalate => NADH + CO2 + H+ + 2-Oxobutyrate in the cytosol. rxn00735, no gene assigned.

Vitamin B6 metabolism
- dxyl5p + 3-Amino-2-oxopropyl phosphate => 2 H2O + Phosphate + pdx5p in the cytosol. pyridoxine 5'-phosphate synthase, no gene assigned.
- Oxaloacetate + pydam <=> L-Aspartate + pydx in the cytosol. Pyridoxamine:oxaloacetate aminotransferase, no gene assigned.

Thiamine metabolism
- H2O + O2 + Thiamine aldehyde => H2O2 + Thiamin acetic acid in the cytosol. Thiamin:oxygen 5-oxidoreductase, no gene assigned.
- Glycine => 2 H+ + dhgly in the cytosol. glycine oxidase, no gene assigned.

Glycerolipid metabolism
- NADP + glyc <=> NADPH + H+ + dha in the cytosol. Glycerol:NADP+ 2-oxidoreductase, no gene assigned.

Penicillin and cephalosporin biosynthesis
- H2O + Cephalosporin C => Acetate + Deacetylcephalosporin C in the cytosol. Cephalosporin-C acetylhdrolase, no gene assigned.

Styrene degradation
- NADPH + O2 + H+ + 3-Hydroxyphenylacetate => H2O + NADP + Homogentisate in the cytosol. 3-hydroxyphenylacetate,NADPH:oxygen oxidoreductase (6-hydroxylating), no gene assigned.

Isoquinoline alkaloid biosynthesis
- NADH + O2 + H+ + tym => H2O + NAD + dopa in the cytosol. Monophenol,L-dopa:oxygen oxidoreductase, no gene assigned.
- O2 + L-Tyrosine + Tetrahydrobiopterin => L-Dopa + 4a-Hydroxytetrahydrobiopterin in the cytosol. L-tyrosine,tetrahydrobiopterin:oxygen, no gene assigned.

glycine betaine biosynthesis IV (from glycine)
- S-Adenosyl-L-methionine + sarcs <=> S-Adenosyl-homocysteine + Dimethylglycine in the cytosol. S-adenosyl-L-methionine:sarcosine N-methyltransferase, no gene assigned.

Phosphonate and phosphinate metabolism
- H2O + 3-Phosphonopyruvate <=> Phosphate + Pyruvate in the cytosol. rxn11734, no gene assigned.

Synthesis and degradation of ketone bodies
- H2O + Acetyl-CoA + aacoa => CoA + HMG-CoA in the cytosol. (S)-3-Hydroxy-3-methylglutaryl-CoA acetoacetyl-CoA-lyase, no gene assigned.

Biosynthesis of 12-, 14- and 16-membered macrolides
- 6 NADPH + 6 H+ + Propionyl-CoA + 6 Methylmalonyl-CoA => H2O + 6 NADP + 7 CoA + 6 CO2 + 6-Deoxyerythronolide B in the cytosol. propanoyl-CoA:methylmalonyl-CoA malonyltransferase (cyclizing), no gene assigned.

DDT degradation
- H2O + DDOH => 4 H+ + DDA in the cytosol. rxn03565, no gene assigned.

Taurine and hypotaurine metabolism
- 3sala => CO2 + Hypotaurine in the cytosol. 3-Sulfino-L-alanine carboxy-lyase, no gene assigned.
- Phosphate + Sulfoacetaldehyde => Sulfite + actp in the cytosol. acetyl-phosphate:sulfite S-acetyltransferase (acyl-phosphate, no gene assigned.

bile acid biosynthesis, neutral pathway
- H2O + NAD + 3alpha,7alpha,12alpha-Trihydroxy-5beta-cholestan-26-al <=> NADH + H+ + 3alpha,7alpha,12alpha-Trihydroxy-5beta-cholestanate in the cytosol. 3alpha,7alpha,12alpha-Trihydroxy-5beta-cholestan-26-al:NAD+, no gene assigned.

Biotin metabolism
- CoA + Biotinyl-5-AMP => AMP + Biotinyl-CoA in the cytosol. Biotinyl-5'-AMP:CoA ligase (AMP-forming), no gene assigned.

sorbitol biosynthesis II
- D-Glucose + fru <=> Gluconolactone + sbt-D in the cytosol. D-Glucose:D-fructose oxidoreductase, no gene assigned.

L-cysteine biosynthesis III (from L-homocysteine)
- (2R)-2-azaniumyl-4-{[(2R)-2-azaniumyl-2-carboxylatoethyl]sulfanyl}butanoate <=> L-Cysteine + 2-Aminobut-2-enoate in the cytosol. L-cystathionine cysteine-lyase, no gene assigned.

2'-deoxymugineic acid phytosiderophore biosynthesis
- NAD + 2'-Deoxymugineic acid <=> NADH + H+ + 3''-Deamino-3''-oxonicotianamine in the cytosol. 2'-deoxymugineic acid:NAD+ 3''-oxidoreductase, no gene assigned.

gallate degradation II
- H2O + 4-Carboxy-2-hydroxy-cis,cis-muconate => 4-Carboxy-4-hydroxy-2-oxoadipate in the cytosol. rxn03050, no gene assigned.

Carotenoid biosynthesis
- NADH + O2 + H+ + Antheraxanthin => H2O + NAD + Violaxanthin in the cytosol. zeaxanthin,NADH:oxygen oxidoreductase, no gene assigned.
- L-Ascorbate + Violaxanthin => H2O + Dehydroascorbate + Antheraxanthin in the cytosol. violaxanthin:ascorbate oxidoreductase, no gene assigned.

D-Glutamine and D-glutamate metabolism
- H2O + D-Glutamine => NH3 + glu-D in the cytosol. D-Glutamine amidohydrolase, no gene assigned.

Xylene degradation
- H2O + 2-Hydroxy-6-oxo-hept-2,4-dienoate => Acetate + op4en in the cytosol. 2-hydroxymuconic semi-aldehyde (m-xylene), no gene assigned.

acetyl-CoA fermentation to butanoate II
- NADP + 3-Hydroxybutanoyl-CoA <=> NADPH + H+ + aacoa in the cytosol. (S)-3-Hydroxybutanoyl-CoA:NADP+ oxidoreductase, no gene assigned.

D-arabinose degradation II
- D-Arabinose <=> D-Ribulose in the cytosol. D-Arabinose ketol-isomerase, no gene assigned.

L-proline biosynthesis II (from arginine)
- H2O + citr-L <=> CO2 + NH3 + Ornithine in the cytosol. L-Citrulline N5-carbamoyldihydrolase, no gene assigned.

tetrahydropteridine recycling
- NAD + thptdn <=> NADH + H+ + dhptdn in the cytosol. 5,6,7,8-tetrahydropteridine:NADH+ oxidoreductase, no gene assigned.

superpathway of hexitol degradation (bacteria)
- NAD + mnl1p <=> NADH + H+ + 6-O-phosphonato-beta-D-fructofuranose in the cytosol. D-Mannitol-1-phosphate:NAD+ 5-oxidoreductase, no gene assigned.

catechol degradation to beta-ketoadipate
- Muconolactone <=> 3-oxoadipate-enol-lactone in the cytosol. 2-Oxo-2,5-dihydrofuran-5-acetate delta3-delat2-isomerase, no gene assigned.

L-idonate degradation
- NAD + glcn <=> NADH + H+ + 5dglcn in the cytosol. D-Gluconate:NAD+ 5-oxidoreductase, no gene assigned.

Carbon fixation pathways in prokaryotes
- fum + fadh2 => FAD + Succinate in the cytosol. Succinate:(acceptor) oxidoreductase, no gene assigned.

Steroid hormone biosynthesis
- H2O + Estrone 3-sulfate => Sulfate + Estrone in the cytosol. Estrone 3-sulfate sulfohydrolase, no gene assigned.

Glutathione metabolism
- CoA + gthox <=> GSH + CoA-glutathione in the cytosol. coenzyme A:glutathione-disulfide oxidoreductase, no gene assigned.

hydrogen oxidation II (aerobic, NAD)
- NAD + H2 <=> NADH + H+ in the cytosol. Hydrogen:NAD+ oxidoreductase, no gene assigned.